Vitamin B6 metabolism in Gardnerella vaginalis
Subsystem of 2702.425 (emmamglass/bacterialvaginosis_interactions), a genome-scale metabolic model of Gardnerella vaginalis. It holds 4 reactions and 2 genes.
The model file names no subsystems; reactions are grouped by the subsystem or pathway that their identifiers have in BiGG, VMH, KEGG or MetaCyc, so a group may be only a fragment of its pathway.
Gene identifiers with a prefix, such as gvg:HMPREF0421_20865, appear to be sequence matches in KEGG and can belong to other species.

- 4-(Phosphonooxy)-threonine + H2O => 4-Hydroxy-L-threonine + Phosphate in the cytosol. O-Phospho-4-hydroxy-L-threonine phospho-lyase (adding water) (EC 4.2.3.1), encoded by gvg:HMPREF0421_20865.
- Pyridoxol + NADP <=> Pyridoxal + NADPH + H+ in the cytosol. PYRIDOXINE-4-DEHYDROGENASE-RXN (EC 1.1.1.65), encoded by gvg:HMPREF0421_20336.
- ATP + Pyridoxal <=> Pyridoxal phosphate + ADP + H+ in the cytosol. ATP:pyridoxal 5'-phosphotransferase (EC 2.7.1.35), no gene assigned.
- L-Glutamine + Glyceraldehyde3-phosphate + D-Ribulose5-phosphate => 3 H2O + Phosphate + Pyridoxal phosphate + L-Glutamate + H+ in the cytosol. Pyridoxal 5-Phosphate Synthase, no gene assigned.

Genes: gvg:HMPREF0421_20865, gvg:HMPREF0421_20336